AA1 (Toepfer-Lab/C7-maize-syncom): Lipids
Organism: an organism or community that the file does not name
3 reactions and 4 genes.
The model file names no subsystems; reactions are grouped by the subsystem or pathway that their identifiers have in BiGG, VMH, KEGG or MetaCyc, so a group may be only a fragment of its pathway.

- 2 2-Methylbutanoyl-CoA + O2 → 2 Trans-2-Methylbut-2-enoyl-CoA + 2 H2O in the cytosol. Acyl CoA dehydrogenase  2 methylbutnoyl CoA (EC 1.3.99.2), encoded by WP_079222405.1. MetaNetX MNXR95309.
- NAD+ + Palmitoyl-CoA (n-C16:0CoA) ⇌ H+ + Trans-Hexadec-2-enoyl-CoA + NADH in the cytosol. Acyl-CoA dehydrogenase (hexadecanoyl-CoA), encoded by WP_079222405.1 or WP_079222834.1. Rhea 46072, 46073; MetaNetX MNXR95316.
- Acetyl-CoA + 17 H+ + 6 Malonyl CoA + 12 NADPH → 6 CO2 + 7 CoA + 5 H2O + 12 NADP+ + Tetradecanoate (n-C14:0) in the cytosol. B-ketoacyl synthetase (n-C14:0) (EC 2.3.1.41), encoded by WP_079224215.1 and WP_079224216.1. MetaNetX MNXR100917.